Cardiolipin Biosynthesis CL(18:0/22:5(7Z,10Z,13Z,16Z,19Z)/18:1(9Z)/20:3(11Z,14Z,17Z)) (SMP0651404)

Organism: Rattus norvegicus
Category: Metabolite Pathway / Metabolic
Propagated by homology from SMP

Description
Cardiolipin (CL) is an important component of the inner mitochondrial membrane where it constitutes about 20% of the total lipid composition. It is essential for the optimal function of numerous enzymes that are involved in mitochondrial energy metabolism (Wikipedia). Cardiolipin biosynthesis occurs mainly in the mitochondria, but there also exists an alternative synthesis route for CDP-diacylglycerol that takes place in the endoplasmic reticulum. This second route may supplement this pathway. All membrane-localized enzymes are coloured dark green in the image. First, dihydroxyacetone phosphate (or glycerone phosphate) from glycolysis is used by the cytosolic enzyme glycerol-3-phosphate dehydrogenase [NAD(+)] to synthesize sn-glycerol 3-phosphate. Second, the mitochondrial outer membrane enzyme glycerol-3-phosphate acyltransferase esterifies an acyl-group to the sn-1 position of sn-glycerol 3-phosphate to form 1-acyl-sn-glycerol 3-phosphate (lysophosphatidic acid or LPA). Third, the enzyme 1-acyl-sn-glycerol-3-phosphate acyltransferase converts LPA into phosphatidic acid (PA or 1,2-diacyl-sn-glycerol 3-phosphate) by esterifying an acyl-group to the sn-2 position of the glycerol backbone. PA is then transferred to the inner mitochondrial membrane to continue cardiolipin synthesis. Fourth, magnesium-dependent phosphatidate cytidylyltransferase catalyzes the conversion of PA into CDP-diacylglycerol. Fifth, CDP-diacylglycerol--glycerol-3-phosphate 3-phosphatidyltransferase synthesizes phosphatidylglycerophosphate (PGP). Sixth, phosphatidylglycerophosphatase and protein-tyrosine phosphatase dephosphorylates PGP to form phosphatidylglycerol (PG). Last, cardiolipin synthase catalyzes the synthesis of cardiolipin by transferring a phosphatidyl group from a second CDP-diacylglycerol to PG. It requires a divalent metal cation cofactor.

References
PMID 15057822, PMID 22673903, PMID 15489334, PMID 15632090